Lactobacillus reuteri strain 105i (Tjmoutinho/Lactobacillus): Geraniol degradation
Organism: Limosilactobacillus reuteri
4 reactions and 2 genes.
The model file names no subsystems; reactions are grouped by the subsystem or pathway that their identifiers have in BiGG, VMH, KEGG or MetaCyc, so a group may be only a fragment of its pathway.

- H2O + NAD + Geranial <=> NADH + 2 H+ + Geranic acid in the cytosol. rxn07875 (EC 1.2.1.-, 1.2.1.86), encoded by 1598_._341_._peg_._1987.
- H2O + NAD + (R)-(+)-Citronellal <=> NADH + 2 H+ + Citronellate in the cytosol. rxn07876 (EC 1.2.1.-), encoded by 1598_._341_._peg_._1987.
- H2O + NAD + (S)-(-)-Citronellal <=> NADH + 2 H+ + Citronellate in the cytosol. rxn07885 (EC 1.2.1.-), encoded by 1598_._341_._peg_._1987.
- NAD + 3-Hydroxy-5-methylhex-4-enoyl-CoA <=> NADH + H+ + 5-Methyl-3-oxo-4-hexenoyl-CoA in the cytosol. 3-hydroxy-5-methylhex-4-enoyl-CoA:NAD+ oxidoreductase (EC 1.1.1.35), encoded by 1598_._341_._peg_._182.

Genes: 1598_._341_._peg_._1987, 1598_._341_._peg_._182